Glutathione metabolism in Enterococcus faecalis B1290
Subsystem of AGORA2 Enterococcus faecalis B1290, a genome-scale metabolic model of Enterococcus faecalis B1290, version 2.01. It holds 4 reactions and 4 genes.

1. Alanyl Aminopeptidase (Cys-Gly) (AMPTASECG), EC 3.4.11.1, 3.4.11.2, 3.4.11.23, 3.4.13.-, 3.4.13.18
   L-cysteinylglycine + H2O => L-cysteine + Glycine  (cytosol)
   Genes: QAG_RS09635 or QAG_RS13180

2. Gamma-Glutamylcysteine Synthetase (GLUCYS), EC 6.3.2.2
   ATP + L-cysteine + L-glutamate => ADP + gamma-L-Glutamyl-L-cysteine + H+ + phosphate  (cytosol)
   Genes: QAG_RS16250

3. Glutathione Synthetase (GTHS), EC 6.3.2.3
   ATP + gamma-L-Glutamyl-L-cysteine + Glycine => ADP + Reduced glutathione + H+ + phosphate  (cytosol)
   Genes: QAG_RS16250

4. glutathione disulfide reductase (GTHRD), EC 1.8.1.7
   2 Reduced glutathione + NADP+ <=> Oxidized glutathione + H+ + NADPH  (cytosol)
   Genes: QAG_RS17055

Genes: QAG_RS09635, QAG_RS13180, QAG_RS16250, QAG_RS17055